Path2Models BMID000000141834: Aflatoxin biosynthesis
Organism: Corynebacterium diphtheriae (strain INCA 402)
1 reaction and 2 genes.
The model assigns no subsystems; reactions are grouped by the KEGG pathway of their KEGG reaction, so a group may be only a fragment of its pathway. Arrows are two-way because the pipeline did not curate directions.

1. Acetyl-CoA:carbon-dioxide ligase (ADP-forming), EC 6.4.1.2
   H(+) + malonyl-CoA(5-) + ADP + phosphate <=> acetyl-CoA(4-) + ATP + bicarbonate  (intracellular)
   Genes: CDB402_0697 or CDB402_0564
   KEGG R00742

Genes: CDB402_0697, CDB402_0564